# Polyketide sugar unit biosynthesis - Rhizobium sp. AB2/73
KEGG pathway rhib00523
Organism: Rhizobium sp. AB2/73 (Prokaryotes > Bacteria > Alphaproteobacteria > Rhizobium)
The steps and any description are KEGG's general ones. This genome's genes are matched to them by orthology.
Class: Metabolism > Metabolism of terpenoids and polyketides

[dTDP-L-Rha biosynthesis, Glc-1P => dTDP-L-Rha (module M00793, complete in this genome)]
(1) D-Glucose 1-phosphate => dTDP-glucose. dTTP + D-Glucose 1-phosphate <=> Diphosphate + dTDP-glucose (R02328, EC 2.7.7.24). Catalysed by glucose-1-phosphate thymidylyltransferase: rfbA (I8E17_16460).
(2) dTDP-glucose => dTDP-4-oxo-6-deoxy-D-glucose. dTDP-glucose <=> dTDP-4-oxo-6-deoxy-D-glucose + H2O (R06513, EC 4.2.1.46). Catalysed by dTDP-glucose 4,6-dehydratase: rfbB (I8E17_16470).
(3) dTDP-4-oxo-6-deoxy-D-glucose <=> dTDP-4-dehydro-beta-L-rhamnose (R06514, EC 5.1.3.13). Catalysed by dTDP-4-dehydrorhamnose 3,5-epimerase: rfbC (I8E17_16455).
(4) dTDP-4-dehydro-beta-L-rhamnose => dTDP-L-rhamnose. dTDP-L-rhamnose + NADP+ <=> dTDP-4-dehydro-beta-L-rhamnose + NADPH + H+ (R02777, EC 1.1.1.133). Catalysed by dTDP-4-dehydrorhamnose reductase: rfbD (I8E17_16465).

[Further reactions]
dTDP-6-deoxy-beta-L-talose <=> dTDP-L-rhamnose (R10279, EC 5.1.3.25). Catalysed by dTDP-L-rhamnose 4-epimerase: I8E17_27515.

[Modules complete in this genome]
dTDP-L-Rha biosynthesis, Glc-1P => dTDP-L-Rha (M00793)
